Reactions with no subsystem in Bifidobacterium bifidum (part 2 of 2)
Subsystem of 1681.0 (lanl/friendlyNets), a genome-scale metabolic model of Bifidobacterium bifidum. It holds 188 reactions and 172 genes.

88. fatty-acid--CoA ligase (octadecenoate) (rxn09448_c0)
   ATP + CoA + octadecenoate → Octadecenoyl-CoA + PPi + AMP  (cytosol)
   Genes: WP_053824981.1 or WP_053825268.1 or WP_003820750.1 or WP_053825037.1 or WP_014759841.1

89. 1-tetradecanoyl-sn-glycerol 3-phosphate O-acyltransferase (n-C14:0) (rxn08084_c0), EC 2.3.1.51
   Myristoyl-ACP + 1-tetradecanoyl-sn-glycerol 3-phosphate + H+ → ACP + 1,2-ditetradecanoyl-sn-glycerol 3-phosphate  (cytosol)
   Genes: WP_003815408.1 or WP_047270914.1

90. CDP-diacylglycerol synthetase (n-C14:0) (rxn08307_c0), EC 2.7.7.41
   CTP + 1,2-ditetradecanoyl-sn-glycerol 3-phosphate → PPi + H+ + CDP-1,2-ditetradecanoylglycerol  (cytosol)
   Genes: WP_003813332.1

91. isohexadecanoyl-phosphatidate cytidylyltransferase (rxn10225_c0), EC 2.7.7.41
   CTP + 1,2-diisohexadecanoyl-sn-glycerol 3-phosphate → CDP-1,2-diisohexadecanoylglycerol + PPi + H+  (cytosol)
   Genes: WP_003813332.1

92. Lactose galactohydrolase (rxn00816_c0), EC 3.2.1.108, 3.2.1.23
   LACT + H2O ⇌ Galactose + D-Glucose  (cytosol)
   Genes: WP_053825211.1 or WP_013363739.1 or WP_253272778.1 or WP_053825177.1 or WP_053824801.1 or WP_014759760.1 or WP_253272805.1

93. Amylomaltase (maltohexaose) (rxn08129_c0), EC 2.4.1.25
   Maltose + Maltohexaose ⇌ Maltoheptaose + D-Glucose  (cytosol)
   Genes: WP_053825204.1

94. Methyltransferase (rxn11944_c0), EC 2.1.1.-
   S-Adenosyl-L-methionine + Tetrahydropteroyltri-L-glutamate → S-Adenosyl-homocysteine + 5-Methyltetrahydropteroyltri-L-glutamate + H+  (cytosol)
   Genes: WP_014760191.1

95. S-adenosyl-L-methionine:(E)-prop-1-ene-1,2,3-tricarboxylate 2'-O-methyltransferase (rxn04016_c0), EC 2.1.1.144
   trans-Aconitate + S-Adenosyl-L-methionine ⇌ (E)-3-(Methoxycarbonyl)pent-2-enedioate + S-Adenosyl-homocysteine  (cytosol)
   Genes: WP_253272796.1 or WP_003822447.1 or WP_253272813.1

96. CDP-diacylglycerol synthetase (n-C14:1) (rxn08308_c0), EC 2.7.7.41
   1,2-ditetradec-7-enoyl-sn-glycerol 3-phosphate + CTP → CDP-1,2-ditetradec-7-enoylglycerol + PPi + H+  (cytosol)
   Genes: WP_003813332.1

97. dihydroorotic acid (menaquinone-8) (rxn08336_c0), EC 1.3.3.1
   S-Dihydroorotate + Menaquinone 8 → Orotate + Menaquinol 8  (cytosol)
   Genes: WP_053824808.1

98. NAD kinase (dTTP) (rxn10060_c0), EC 2.7.1.23
   TTP + NAD → dTDP + NADP + H+  (cytosol)
   Genes: WP_003818094.1

99. methionyl aminopeptidase (rxn12638_c0)
   gly-pro-L + H2O → L-Proline + Glycine  (cytosol)
   Genes: WP_053825090.1 or WP_053825090.1 or WP_053824881.1 or WP_003814888.1

100. FACOAL150(anteiso) (rxn05248_c0), EC 6.2.1.3
   fa4 + ATP + CoA → fa4coa + PPi + AMP  (cytosol)
   Genes: WP_053824981.1 or WP_053825268.1 or WP_003820750.1 or WP_053825037.1 or WP_014759841.1

101. isotetradecanoyl-phosphatidate cytidylyltransferase (rxn10222_c0), EC 2.7.7.41
   1,2-diisotetradecanoyl-sn-glycerol 3-phosphate + CTP → CDP-1,2-diisotetradecanoylglycerol + PPi + H+  (cytosol)
   Genes: WP_003813332.1

102. lactate oxidation (rxn08792_c0), EC 1.1.2.3
   L-Lactate + Ubiquinone-8 → Ubiquinol-8 + Pyruvate  (cytosol)
   Genes: WP_003812295.1 or WP_022173794.1

103. Undecaprenyl-diphospho-N-acetylmuramoyl-(N-acetylglucosamine)- (rxn03406_c0), EC 6.3.1.2
   Undecaprenyl-diphospho-N-acetylmuramoyl-(N-acetylglucosamine)-L-alanyl-D-glutamyl-L-lysyl-D-alanyl-D-alanine + ATP + NH3 → Undecaprenyl-diphospho-N-acetylmuramoyl-(N-acetylglucosamine)-L-alanyl-D-glutaminyl-L-lysyl-D-alanyl-D-alanine + ADP + Phosphate + H+  (cytosol)
   Genes: WP_003812280.1 or WP_029414618.1

104. guanylate kinase (GMP:dATP) (rxn09562_c0)
   dATP + H+ + GMP ⇌ dADP + GDP  (cytosol)
   Genes: WP_003813817.1

105. RNA transcription (rxn13784_c0)
   → RNA transcription  (cytosol)
   Genes: (WP_013363162.1 or WP_014759914.1) and WP_003815924.1 and WP_003811893.1 and WP_172673001.1 and WP_003814583.1 and (WP_013363162.1 or WP_014759914.1) and WP_003815687.1

106. murein D,D-carboxypeptidase (murein5p4p) (periplasm) (rxn08893_c0), EC 3.4.16.4
   two linked disacharide pentapeptide and tetrapeptide murein units (uncrosslinked, middle of chain) + H2O ⇌ D-Alanine + two linked disacharide tetrapeptide murein units (uncrosslinked, middle of chain)  (cytosol)
   Genes: WP_053825172.1 or WP_014760254.1

107. murein D,D-carboxypeptidase (murein5px4p) (periplasm) (rxn08890_c0), EC 3.4.16.4
   two disacharide linked murein units, pentapeptide crosslinked tetrapeptide (A2pm->D-ala) (middle of chain) + H2O ⇌ D-Alanine + two disacharide linked murein units, tetrapeptide corsslinked tetrapeptide (A2pm->D-ala) (middle of chain)  (cytosol)
   Genes: WP_053825172.1 or WP_014760254.1

108. D-alanine-poly(phosphoribitol) ligase (rxn10191_c0), EC 6.1.1.13
   45 ATP + 45 D-Alanine + Prenol-45n teichoic acid → 45 PPi + 45 AMP + 90 H+ + Prenol-45n teichoic acid-alanine substituted  (cytosol)

109. stearoyl-lipoteichoic acid synthesis (n=24), unlinked, D-alanine substituted (rxn10318_c0)
   24 ATP + 24 D-Alanine + Stearoyllipoteichoic acid (n=24), linked, unsubstituted → 24 PPi + 24 AMP + 48 H+ + Stearoyllipoteichoic acid (n=24), linked, D-alanine substituted  (cytosol)

110. murein D,D-endopeptidase (murein4px4p) (periplasm) (rxn08895_c0)
   two disacharide linked murein units, tetrapeptide corsslinked tetrapeptide (A2pm->D-ala) (middle of chain) + H2O ⇌ two linked disacharide tetrapeptide murein units (uncrosslinked, middle of chain)  (cytosol)
   Genes: WP_053825172.1 or WP_014760254.1

111. Lysophospholipase L1 (2-acylglycerophosphotidate, n-C14:1) (periplasm) (rxn08798_c0), EC 3.1.1.5
   1-tetradec-7-enoyl-sn-glycerol 3-phosphate + H2O → tetradecenoate + 2 H+ + Glycerol-3-phosphate  (cytosol)
   Genes: WP_014759718.1 or WP_003819405.1

112. CDP-diacylglycerol synthetase (n-C12:0) (rxn08306_c0), EC 2.7.7.41
   1,2-didodecanoyl-sn-glycerol 3-phosphate + CTP → CDP-1,2-didodecanoylglycerol + PPi + H+  (cytosol)
   Genes: WP_003813332.1

113. aldehyde dehydrogenase (aminoacetaldehyde, NAD) (rxn05735_c0)
   Aminoacetaldehyde + H2O + NAD → NADH + Glycine + 2 H+  (cytosol)
   Genes: WP_053825152.1

114. aminopeptidase (rxn12643_c0), EC 3.4.13.18
   Ala-Leu + H2O → L-Leucine + L-Alanine  (cytosol)
   Genes: WP_053825090.1 or WP_053825090.1 or WP_053824881.1 or WP_003814888.1

115. FACOAL170(anteiso) (rxn05251_c0), EC 6.2.1.3
   fa12 + ATP + CoA → fa12coa + PPi + AMP  (cytosol)
   Genes: WP_053824981.1 or WP_053825268.1 or WP_003820750.1 or WP_053825037.1 or WP_014759841.1

116. Protein biosynthesis (rxn13782_c0)
   → Protein biosynthesis  (cytosol)
   Genes: WP_047284611.1 or WP_003811655.1 or (WP_003822915.1 and WP_003814662.1 and WP_014760769.1 and WP_003811758.1 and WP_013363092.1 and WP_003814430.1 and WP_003814500.1 and WP_003811713.1 and WP_003814541.1 and WP_003814538.1 and WP_003816510.1 and (WP_003813933.1 or WP_003814530.1) and WP_003812406.1 and WP_003820200.1 and WP_003808138.1 and WP_003814481.1 and WP_003816387.1 and WP_003814515.1 and (WP_003811892.1 or WP_013363716.1) and WP_003812404.1 and WP_003814508.1 and WP_003808013.1 and WP_003820012.1 and WP_003814479.1 and WP_003814493.1 and WP_013363932.1 and WP_003818368.1 and WP_003820794.1 and WP_003814521.1 and WP_013363939.1 and WP_003815925.1 and WP_003820137.1 and WP_014759675.1 and WP_003814498.1 and WP_003815962.1 and WP_003814525.1 and WP_053825151.1 and WP_053825201.1 and WP_003811942.1 and WP_003815665.1 and WP_014760280.1 and WP_223261673.1 and WP_014760148.1 and WP_003814512.1 and WP_003812479.1 and WP_003812925.1 and WP_003814519.1 and WP_003811860.1 and WP_003811658.1 and WP_003814536.1 and WP_003814533.1 and WP_003811753.1 and (WP_003814578.1 or WP_003813936.1) and WP_003813834.1 and WP_053825073.1 and WP_003814361.1 and WP_053825202.1 and WP_003819143.1 and WP_003812853.1 and WP_003811622.1 and (WP_003814855.1 or WP_003813934.1) and WP_003811837.1 and WP_003813881.1 and WP_003813536.1 and WP_003814580.1 and WP_003814510.1 and WP_003814634.1 and WP_003814517.1 and WP_003811712.1 and WP_003814523.1) or WP_003814432.1 or WP_053824985.1

117. fatty-acid-CoA thioesterase (tetradecenoate) (rxn08442_c0)
   Tetradecenoyl-CoA + H2O → CoA + 2 H+ + tetradecenoate  (cytosol)
   Genes: WP_003814782.1

118. polyphosphate kinase (rxn09176_c0), EC 2.7.4.1
   ATP + Phosphate ⇌ ADP + PPi  (cytosol)
   Genes: WP_003814112.1

119. aldehyde dehydrogenase (glyoxylate, NAD) (rxn05734_c0)
   Glyoxalate + H2O + NAD ⇌ Oxalate + NADH + 2 H+  (cytosol)
   Genes: WP_053825152.1

120. Octodecanoyl-ACP:NADP+ oxidoreductase (A-specific) (rxn05463_c0), EC 1.3.1.0
   trans-Octodec-2-enoyl-ACP + NADPH + H+ → Octodecanoyl-ACP + NADP  (cytosol)
   Genes: WP_053825224.1

121. CDP-diacylglycerol synthetase (n-C16:1) (rxn08310_c0), EC 2.7.7.41
   1,2-dihexadec-9-enoyl-sn-glycerol 3-phosphate + CTP → CDP-1,2-dihexadec-9-enoylglycerol + PPi + H+  (cytosol)
   Genes: WP_003813332.1

122. anteisopentadecanoyl-phosphatidate cytidylyltransferase (rxn10224_c0), EC 2.7.7.41
   1,2-dianteisopentadecanoyl-sn-glycerol 3-phosphate + CTP → PPi + H+ + CDP-1,2-dianteisopentadecanoylglycerol  (cytosol)
   Genes: WP_003813332.1

123. N-Acetyl-D-glucosamine(anhydrous)N-Acetylmuramyl-tripeptide amidase (rxn08073_c0)
   N-Acetyl-D-glucosamine(anhydrous)N-Acetylmuramyl-tripeptide + H2O ⇌ L-alanine-D-glutamate-meso-2,6-diaminoheptanedioate + N-Acetyl-D-glucosamine(anhydrous)N-Acetylmuramic acid  (cytosol)
   Genes: WP_141671474.1

124. anhydrous-N-Acetylmuramyl-tripeptide amidase (rxn08123_c0)
   1,6-anhydrous-N-Acetylmuramyl-tripeptide + H2O ⇌ 1,6-anhydrous-N-Acetylmuramate + L-alanine-D-glutamate-meso-2,6-diaminoheptanedioate  (cytosol)
   Genes: WP_141671474.1

125. anhydrous-N-Acetylmuramyl-tetrapeptide amidase (rxn08124_c0)
   1,6-anhydrous-N-Acetylmuramyl-tetrapeptide + H2O ⇌ L-alanine-D-glutamate-meso-2,6-diaminoheptanedioate-D-alanine + 1,6-anhydrous-N-Acetylmuramate  (cytosol)
   Genes: WP_141671474.1

126. N-Acetyl-D-glucosamine(anhydrous)N-Acetylmuramyl-tetrapeptide amidase (rxn08076_c0)
   N-Acetyl-D-glucosamine(anhydrous)N-Acetylmuramyl-tetrapeptide + H2O ⇌ L-alanine-D-glutamate-meso-2,6-diaminoheptanedioate-D-alanine + N-Acetyl-D-glucosamine(anhydrous)N-Acetylmuramic acid  (cytosol)
   Genes: WP_141671474.1

127. Lysophospholipase L2 (2-acylglycerophosphoglycerol, n-C14:1) (rxn08847_c0), EC 3.1.1.5
   2-Acyl-sn-glycero-3-phosphoglycerol tetradec-7-enoyl + H2O → H+ + Glycerophosphoglycerol + tetradecenoate  (cytosol)
   Genes: WP_014759718.1 or WP_003819405.1

128. NADH:hydrogen-peroxide oxidoreductase (rxn00066_c0), EC 1.11.1.1
   NADH + H2O2 + H+ → 2 H2O + NAD  (cytosol)
   Genes: WP_014759668.1 or WP_003817384.1

129. 1-Deoxy-D-xylulose kinase (rxn08380_c0), EC 2.7.1.-
   1-Deoxy-D-xylulose + ATP → ADP + H+ + 1-deoxy-D-xylulose5-phosphate  (cytosol)
   Genes: WP_053824857.1

130. 3-Phospho-D-glyceroyl phosphate phosphohydrolase (rxn01103_c0), EC 3.6.1.7
   H2O + 1,3-Bisphospho-D-glycerate → Phosphate + H+ + 3-Phosphoglycerate  (cytosol)
   Genes: WP_013363053.1

131. myristoyl-CoA hydrolase (rxn08441_c0), EC 3.1.2.2
   Myristoyl-CoA + H2O → CoA + H+ + Myristic acid  (cytosol)
   Genes: WP_003814782.1

132. Arbutin 6-phosphate glucohydrolase (rxn08025_c0), EC 3.2.1.86
   H2O + Arbutin-6P ⇌ D-glucose-6-phosphate + Quinol  (cytosol)
   Genes: WP_047298457.1

133. D-glucose-6-phosphate aldose-ketose-isomerase (rxn00558_c0), EC 5.3.1.9
   D-glucose-6-phosphate ⇌ D-fructose-6-phosphate  (cytosol)
   Genes: WP_053824852.1

134. 1-octadec-7-enoyl-sn-glycerol 3-phosphate O-acyltransferase (n-C18:1) (rxn08089_c0), EC 2.3.1.51
   Octadecenoyl-ACP + H+ + 1-octadec-11-enoyl-sn-glycerol 3-phosphate → 1,2-dioctadec-11-enoyl-sn-glycerol 3-phosphate + ACP  (cytosol)
   Genes: WP_003815408.1 or WP_047270914.1

135. CDP-diacylglycerol synthetase (n-C18:1) (rxn08312_c0), EC 2.7.7.41
   CTP + 1,2-dioctadec-11-enoyl-sn-glycerol 3-phosphate → PPi + H+ + CDP-1,2-dioctadec-11-enoylglycerol  (cytosol)
   Genes: WP_003813332.1

136. 6-phospho-beta-glucosidase (rxn09992_c0)
   H2O + Salicin-6P → D-glucose-6-phosphate + Saligenin  (cytosol)
   Genes: WP_047298457.1

137. anteisoheptadecanoyl-phosphatidate cytidylyltransferase (rxn10221_c0), EC 2.7.7.41
   1,2-dianteisoheptadecanoyl-sn-glycerol 3-phosphate + CTP → CDP-1,2-dianteisoheptadecanoylglycerol + PPi + H+  (cytosol)
   Genes: WP_003813332.1

138. 3-Oxooctodecanoyl-ACP:malonyl-[acyl-carrier-protein] C-acyltransferase (decarboxylating) (rxn05460_c0), EC 2.3.1.0
   hexadecanoyl-acp + Malonyl-acyl-carrierprotein- → CO2 + ACP + 3-Oxooctodecanoyl-ACP  (cytosol)
   Genes: WP_053825224.1

139. 3-Hydroxyoctodecanoyl-ACP:NADP+ oxidoreductase (rxn05461_c0), EC 1.1.1.0
   3-Oxooctodecanoyl-ACP + NADPH + H+ ⇌ 3-Hydroxyoctodecanoyl-ACP + NADP  (cytosol)
   Genes: WP_053825224.1

140. L-Lactate dehydrogenase (menaquinone) (rxn08793_c0), EC 1.1.2.3
   L-Lactate + Menaquinone 8 → Pyruvate + Menaquinol 8  (cytosol)
   Genes: WP_003812295.1 or WP_022173794.1

141. Lysophospholipase L2 (2-acylglycerophosphoethanolamine, n-C14:1) (rxn08840_c0), EC 3.1.1.5
   2-Acyl-sn-glycero-3-phosphoethanolamine tetradec-7-enoyl + H2O → H+ + Glycerophosphoethanolamine + tetradecenoate  (cytosol)
   Genes: WP_014759718.1 or WP_003819405.1

142. FACOAL140(ISO) (rxn05247_c0), EC 6.2.1.3
   fa1 + ATP + CoA → fa1coa + PPi + AMP  (cytosol)
   Genes: WP_053824981.1 or WP_053825268.1 or WP_003820750.1 or WP_053825037.1 or WP_014759841.1

143. CDP-diacylglycerol synthetase (n-C16:0) (rxn08309_c0), EC 2.7.7.41
   1,2-dihexadecanoyl-sn-glycerol 3-phosphate + CTP → PPi + H+ + CDP-1,2-dihexadecanoylglycerol  (cytosol)
   Genes: WP_003813332.1

144. Glycerone phosphate phosphohydrolase (alkaline optimum) (rxn00743_c0), EC 3.1.3.1, 3.1.3.2
   H2O + Glycerone-phosphate → Phosphate + Glycerone  (cytosol)
   Genes: WP_053825255.1

145. FACOAL170(ISO) (rxn05252_c0), EC 6.2.1.3
   fa11 + ATP + CoA → fa11coa + PPi + AMP  (cytosol)
   Genes: WP_053824981.1 or WP_053825268.1 or WP_003820750.1 or WP_053825037.1 or WP_014759841.1

146. Lysophospholipase L1 (2-acylglycerophosphoethanolamine, n-C18:0) (periplasm) (rxn08808_c0), EC 3.1.1.5
   H2O + H+ + L-2-Lysophosphatidylethanolamine → Glycerophosphoethanolamine + ocdca  (cytosol)
   Genes: WP_014759718.1 or WP_003819405.1

147. FACOAL150(ISO) (rxn05249_c0), EC 6.2.1.3
   fa3 + ATP + CoA → fa3coa + PPi + AMP  (cytosol)
   Genes: WP_053824981.1 or WP_053825268.1 or WP_003820750.1 or WP_053825037.1 or WP_014759841.1

148. isopentadecanoyl-phosphatidate cytidylyltransferase (rxn10223_c0), EC 2.7.7.41
   1,2-diisopentadecanoyl-sn-glycerol 3-phosphate + CTP → PPi + H+ + CDP-1,2-diisopentadecanoylglycerol  (cytosol)
   Genes: WP_003813332.1

149. Dihydrolipoamide:NAD+ oxidoreductase (rxn01241_c0), EC 1.8.1.4
   Dihydrolipoamide + NAD ⇌ Lipoamide + NADH + H+  (cytosol)
   Genes: WP_053825191.1 or WP_003812620.1

150. Lysophospholipase L2 (2-acylglycerophosphotidate, n-C14:1) (rxn08819_c0), EC 3.1.1.5
   2-tetradec-7-enoyl-sn-glycerol 3-phosphate + H2O → 2 H+ + Glycerol-3-phosphate + tetradecenoate  (cytosol)
   Genes: WP_014759718.1 or WP_003819405.1

151. murein D,D-endopeptidase (murein4px4px4p) (periplasm) (rxn08898_c0)
   three disacharide linked murein units (tetrapeptide crosslinked tetrapeptide (A2pm->D-ala) & tetrapeptide corsslinked tetrapeptide (A2pm->D-ala)) (middle of chain) + H2O ⇌ three disacharide linked murein units (tetrapeptide crosslinked tetrapeptide (A2pm->D-ala), one uncrosslinked tetrapaptide) (middle of chain)  (cytosol)
   Genes: WP_053825172.1 or WP_014760254.1

152. 6-phospho-beta-D-glucosyl-(1->4)-D-glucose 6-phosphoglucohydrolase (rxn00608_c0), EC 3.2.1.86
   cellobiose 6-phoshate + H2O → D-Glucose + D-glucose-6-phosphate  (cytosol)
   Genes: WP_047298457.1

153. Undecaprenyl-diphospho-N-acetylmuramoyl-(N-acetylglucosamine)- (rxn03409_c0), EC 6.3.1.2
   ATP + NH3 + Undecaprenyl-diphospho-N-acetylmuramoyl--N-acetylglucosamine-L-ala-D-glu-meso-2-6-diaminopimeloyl-D-ala-D-ala → Undecaprenyl-diphospho-N-acetylmuramoyl-(N-acetylglucosamine)-L-alanyl-D-glutaminyl-meso-2,6-diaminopimeloyl-D-alanyl-D-alanine + ADP + Phosphate + H+  (cytosol)
   Genes: WP_003812280.1 or WP_029414618.1

154. 1,4-alpha-glucan-branching enzyme (rxn05740_c0)
   Glycogen + Phosphate ⇌ glycogen(n-1) + Glucose-1-phosphate  (cytosol)
   Genes: WP_014759704.1

155. Maltodextrin phosphorylase (maltopentaose) (rxn08941_c0)
   Maltopentaose + Phosphate ⇌ Glucose-1-phosphate + Maltotetraose  (cytosol)
   Genes: WP_014759704.1

156. Maltodextrin phosphorylase (maltohexaose) (rxn08942_c0)
   Phosphate + Maltohexaose ⇌ Glucose-1-phosphate + Maltopentaose  (cytosol)
   Genes: WP_014759704.1

157. Acetamide amidohydrolase (rxn00231_c0), EC 3.5.1.4
   Acetamide + H2O → NH3 + Acetate  (cytosol)
   Genes: WP_053824987.1

158. Ferredoxin:NADP+ oxidoreductase (rxn05937_c0), EC 1.18.1.2
   Reducedferredoxin + NADP + H+ ⇌ Oxidizedferredoxin + NADPH  (cytosol)
   Genes: WP_014759738.1

159. 4-amino-2-methyl-5-phosphomethylpyrimidine synthetase (rxn08131_c0)
   H2O + NAD + AIR ⇌ NADH + 2 Formate + 4 H+ + 4-Amino-5-phosphomethyl-2-methylpyrimidine  (cytosol)
   Genes: WP_053824903.1

160. isoheptadecanoyl-phosphatidate cytidylyltransferase (rxn10220_c0), EC 2.7.7.41
   1,2-diisoheptadecanoyl-sn-glycerol 3-phosphate + CTP → PPi + H+ + CDP-1,2-diisoheptadecanoylglycerol  (cytosol)
   Genes: WP_003813332.1

161. polyphosphate kinase (rxn00104_c0), EC 2.7.4.1
   ATP + PPi + H+ ⇌ ADP + Triphosphate  (cytosol)
   Genes: WP_003814112.1

162. adenylate kinase (Inorganic triphosphate) (rxn10052_c0)
   Triphosphate + AMP ⇌ ADP + PPi  (cytosol)
   Genes: WP_003815675.1

163. rxn04132 (rxn04132_c0)
   5-Hydroxyisourate + H2O → CO2 + H+ + (R)-Allantoin  (cytosol)

164. rxn04133 (rxn04133_c0)
   H2O + 5-Hydroxyisourate → Allantoin + CO2 + H+  (cytosol)

165. RXN-13329 (rxn23589_c0)
   NH3 + Glyoxalate → H2O + Iminoglycine  (cytosol)

166. rxn12008 (rxn12008_c0), EC 2.5.1.-
   all-trans-Heptaprenyl diphosphate + Isopentenyldiphosphate → PPi + H+ + Farnesylfarnesylgeraniol  (cytosol)

167. O-Succinylbenzoyl-CoA 1,4-dihydroxy-2-naphthoate-lyase (rxn02898_c0), EC 4.1.3.36
   Succinylbenzoyl-CoA → CoA + 1-4-Dihydroxy-2-naphthoate  (cytosol)

168. TECA4S (rxn10197_c0)
   30 UDP-N-acetyl-D-galactosamine + H2O + 30 UDP-glucose → 30 UDP + 30 H+ + 30 UMP + tcam  (cytosol)

169. Hydrogen sulfide oxidation (rxn08688_c0)
   2 O2 + H2S → Sulfate + H+  (cytosol)

170. stearoyl-UDP-glucosyltransferase (monoglucosyl) (rxn10282_c0)
   1,2-Diacyl-sn-glycerol dioctadecanoyl + UDP-glucose → Monoglucosyl-1,2 distearoylglycerol + UDP  (cytosol)

171. stearoyl-UDP-glucosyltransferase (diglucosyl) (rxn10273_c0)
   UDP-glucose + Monoglucosyl-1,2 distearoylglycerol → UDP + Diglucosyl-1,2 distearoylglycerol  (cytosol)

172. stearoyl-lipoteichoic acid synthesis (n=24), linked, unsubstituted (rxn10291_c0), EC 2.7.8.12
   24 CDPglycerol + Diglucosyl-1,2 distearoylglycerol → 24 CMP + 24 H+ + Stearoyllipoteichoic acid (n=24), linked, unsubstituted  (cytosol)

173. stearoyl-lipoteichoic acid synthesis (n=24), linked, N-acetylglucosamine substituted (rxn10309_c0), EC 2.7.8.-
   24 UDP-N-acetylglucosamine + Stearoyllipoteichoic acid (n=24), linked, unsubstituted → 24 UDP + Stearoyllipoteichoic acid (n=24), linked, N-acetyl-D-glucosamine  (cytosol)

174. stearoyl-lipoteichoic acid synthesis (n=24), linked, glucose substituted (rxn10300_c0), EC 2.4.1.52
   24 UDP-glucose + Stearoyllipoteichoic acid (n=24), linked, unsubstituted → 24 UDP + Stearoyllipoteichoic acid (n=24), linked, glucose substituted  (cytosol)

175. fumarate reductase (rxn08528_c0), EC 1.3.99.1
   Fumarate + 2-Demethylmenaquinol 8 → Succinate + 2-Demethylmenaquinone 8  (cytosol)

176. diacylglycerol kinase (n-C18:0) (rxn08299_c0), EC 2.7.1.107
   ATP + 1,2-Diacyl-sn-glycerol dioctadecanoyl → ADP + 1,2-dioctadecanoyl-sn-glycerol 3-phosphate  (cytosol)

177. CDP-diacylglycerol synthetase (n-C18:0) (rxn08311_c0), EC 2.7.7.41
   1,2-dioctadecanoyl-sn-glycerol 3-phosphate + CTP → CDP-1,2-dioctadecanoylglycerol + PPi + H+  (cytosol)
   Genes: WP_003813332.1

178. Adenosine 3',5'-bisphosphate 3'-phosphohydrolase (rxn00137_c0), EC 3.1.3.7
   H2O + Adenosine 3-5-bisphosphate → Phosphate + AMP  (cytosol)

179. CDP-glycerol:poly(glycerophosphate) glycerophosphotransferase (rxn10192_c0), EC 2.7.8.12
   45 CDPglycerol + N-Acetyl-beta-D-mannosaminyl-1,4-N-acetyl-D- glucosaminyldiphosphoundecaprenol → 45 CMP + 45 H+ + Prenol-45n teichoic acid  (cytosol)

180. Poly(glycerol-phosphate) alpha-glucosyltransferase (rxn10193_c0), EC 2.4.1.52
   45 UDP-glucose + Prenol-45n teichoic acid → 45 UDP + Prenol-45n teichoic acid-glucose substituted  (cytosol)

181. trehalose 6-phosphate:phosphate b-D-glucosyltransferase (rxn15550_c0), EC 2.4.1.216
   Phosphate + Trehalose 6-phosphate → 6-O-phosphonato-alpha-D-glucopyranose + beta-D-Glucose 1-phosphate  (cytosol)

182. D-glucose-6-phosphate:NADP+ 1-oxidoreductase (rxn15072_c0), EC 1.1.1.49
   NADP + 6-O-phosphonato-alpha-D-glucopyranose → NADPH + H+ + 6-phospho-D-glucono-1-5-lactone  (cytosol)

183. GLYCOLALD-DEHYDROG-RXN (rxn30685_c0)
   NAD + Glycolaldehyde → NADH + Glycolate  (cytosol)

184. 4-amino-2-methyl-5-phosphomethylpyrimidine synthetase (rxn10095_c0)
   H2O + AIR → 2 Formate + 4 H+ + 4-Amino-5-phosphomethyl-2-methylpyrimidine  (cytosol)

185. biotin-carboxyl-carrier-protein:carbon-dioxide ligase (ADP-forming) (rxn06672_c0), EC 6.3.4.14
   H2CO3 + Holo-[carboxylase] + ATP → Carboxybiotin-carboxyl-carrier protein + ADP + Phosphate + H+  (cytosol)
   Genes: WP_021648152.1 and WP_021648152.1

186. Acetyl-CoA:carbon-dioxide ligase (ADP-forming) (rxn06673_c0), EC 6.4.1.2
   Acetyl-CoA + Carboxybiotin-carboxyl-carrier protein → Malonyl-CoA + Holo-[carboxylase]  (cytosol)
   Genes: WP_013390270.1 and WP_013390270.1

187. peptide-methionine:thioredoxin-disulfide S-oxidoreductase (rxn07438_c0), EC 1.8.4.12
   Peptide-L-methionine + H2O + trdox ⇌ Peptide-L-methionine (R)-S-oxide + trdrd  (cytosol)
   Genes: WP_171023402.1

188. hydrogen peroxide reductase (thioredoxin) (rxn09296_c0), EC 1.11.1.-
   H2O2 + trdrd → 2 H2O + trdox  (cytosol)
   Genes: WP_014759756.1